NP_bin_25_pep (JianfengLiu1/Biohydrogen_GEMs_iMeta): Purine metabolism
Organism: an organism or community that the file does not name
6 reactions and 4 genes.
The model file names no subsystems; reactions are grouped by the subsystem or pathway that their identifiers have in BiGG, VMH, KEGG or MetaCyc, so a group may be only a fragment of its pathway.

- DGDP + H+ + Phosphoenolpyruvate → DGTP + Pyruvate in the cytosol. DGTP:pyruvate 2-O-phosphotransferase, cytosol (EC 2.7.1.40), encoded by NP_bin_25_GM000556.
- ATP + Deoxyguanosine → ADP + DGMP + H+ in the cytosol. Deoxyguanosine kinase (EC 2.7.1.113, 2.7.1.145, 2.7.1.74), encoded by NP_bin_25_GM000756.
- ATP + GTP + 6 H+ → AMP + PppGpp in the cytosol. GDPDPKE, encoded by NP_bin_25_GM001476.
- H2O + PppGpp → 8 H+ + Phosphate + Guanosine 3',5'-bis(diphosphate) in the cytosol. GDTPR, encoded by NP_bin_25_GM000415.
- H2O + PppGpp → GTP + 7 H+ + Diphosphate in the cytosol. PPGPPDPE, encoded by NP_bin_25_GM001476.
- DADP + H+ + Phosphoenolpyruvate → DATP + Pyruvate in the cytosol. DATP:pyruvate O2-phosphotransferase Purine metabolism EC:2.7.1.40, encoded by NP_bin_25_GM000556.

Genes: NP_bin_25_GM000556, NP_bin_25_GM000756, NP_bin_25_GM001476, NP_bin_25_GM000415